ferulate and sinapate biosynthesis in an organism or community that the file does not name
Subsystem of B_producta (DriesClose/Validation-PaRMMoSaHN), a genome-scale metabolic model of an organism or community that the file does not name. It holds 4 reactions and 1 gene.

- H2O + NAD + Ferulaldehyde -> 2 H+ + NADH + Ferulate in the cytosol. Coniferyl aldehyde:NAD oxidoreductase (EC 1.2.1.68), encoded by OCPOBL_10960. KEGG R05700; MetaNetX MNXR96813.
- H2O + NADP + Ferulaldehyde -> 2 H+ + NADPH + Ferulate in the cytosol. Coniferyl aldehyde:NADP oxidoreductase (EC 1.2.1.68), encoded by OCPOBL_10960. KEGG R05701; MetaNetX MNXR109771.
- H2O + NAD + Sinapaldehyde -> 2 H+ + NADH + Sinapate in the cytosol. sinapoyl aldehyde:NAD oxidoreductase (EC 1.2.1.68), encoded by OCPOBL_10960. KEGG R07441; MetaNetX MNXR111076.
- H2O + NADP + Sinapaldehyde <-> 2 H+ + NADPH + Sinapate in the cytosol. sinapoyl aldehyde:NADP oxidoreductase (EC 1.2.1.68), encoded by OCPOBL_10960. KEGG R07442; MetaNetX MNXR111077.